Transport in an organism or community that the file does not name (part 1 of 2)
Subsystem of SRR9275041.asm1 (Gibbons-Lab/2021_microbiome_course_data), a genome-scale metabolic model of an organism or community that the file does not name. It holds 168 reactions and 105 genes.
The model file names no subsystems; reactions are grouped by the subsystem or pathway that their identifiers have in BiGG, VMH, KEGG or MetaCyc, so a group may be only a fragment of its pathway.

1. 2 Phosphoglycolate transport inout via proton symport (2PGLYCt6)
   2-Phosphoglycolate [extracellular space] + H+ [extracellular space] ⇌ 2-Phosphoglycolate [cytosol] + H+ [cytosol]
   MetaNetX MNXR94822

2. 3 methylbutanoic acid transport H symport (3MBAt6)
   3 methylbutanoic acid [cytosol] + H+ [cytosol] ⇌ 3 methylbutanoic acid [extracellular space] + H+ [extracellular space]

3. MNXR68734 (4HBAt)
   4-Hydroxy-benzyl alcohol [extracellular space] ⇌ 4-Hydroxy-benzyl alcohol [cytosol]

4. Trans-4-Hydroxy-L-proline transport (transport mechanism unknown - evidence from biolog data) (4HPRO_LT_Et)
   Trans 4 Hydroxy L proline [extracellular space] ⇌ Trans 4 Hydroxy L proline [cytosol]

5. Acetoacetate transport (transport mechanism unknown - evidence from biolog data) (ACAC_Et)
   Acetoacetate [extracellular space] ⇌ Acetoacetate [cytosol]

6. N-Acetyl-D-glucosamine transport via PEP:Pyr PTS (ACGApts)
   N-Acetyl-D-glucosamine [extracellular space] + Phosphoenolpyruvate [cytosol] → N-Acetyl-D-glucosamine 6-phosphate [cytosol] + Pyruvate [cytosol]
   Genes: k141_25_62 or k141_60_15 or (k141_25_62 and k141_60_15)
   MetaNetX MNXR95253

7. Galactose transport via PTS (GALpts)
   D-Galactose [extracellular space] + Phosphoenolpyruvate [cytosol] ⇌ D-Galactose 6-phosphate [cytosol] + Pyruvate [cytosol]
   Genes: k141_25_62

8. L-alanine transport via ABC system (ALAabc)
   L-Alanine [extracellular space] + ATP [cytosol] + H2O [cytosol] → ADP [cytosol] + L-Alanine [cytosol] + H+ [cytosol] + Phosphate [cytosol]
   Genes: k141_41_8 or k141_43_110 or k141_43_56 or k141_52_41 or (k141_54_32 and k141_54_33 and k141_54_34 and k141_54_35)
   MetaNetX MNXR95703

9. ARBT6Pt
   Arbutin 6-phosphate [extracellular space] ⇌ Arbutin 6-phosphate [cytosol]

10. Arbutin transport via PEPPyr PTS (ARBTpts)
   Arbutin [extracellular space] + Phosphoenolpyruvate [cytosol] → Arbutin 6-phosphate [cytosol] + Pyruvate [cytosol]
   Genes: k141_25_62 or (k141_25_62 and k141_60_15)
   Rhea 34943, 34944; MetaNetX MNXR95932

11. L-arabinose transport via ABC system (ARBabc), EC 3.6.3.17
   L-Arabinose [extracellular space] + ATP [cytosol] + H2O [cytosol] → ADP [cytosol] + L-Arabinose [cytosol] + H+ [cytosol] + Phosphate [cytosol]
   Genes: k141_47_50 and k141_63_1 and k141_63_7
   MetaNetX MNXR95935

12. L-arabinose transport via proton symport (ARBt2r)
   L-Arabinose [extracellular space] + H+ [extracellular space] → L-Arabinose [cytosol] + H+ [cytosol]
   Genes: k141_62_1 or k141_6_25
   MetaNetX MNXR95936

13. L-ascorbate transport via PEP:Pyr PTS (ASCBpts)
   L-Ascorbate [extracellular space] + Phosphoenolpyruvate [cytosol] → L-ascorbate-6-phosphate [cytosol] + Pyruvate [cytosol]
   Genes: k141_25_62

14. Arsenite transport via diffusion (extracellular to cytoplasm) (ASO3tex_1)
   Arsenite [cytosol] ⇌ Arsenite [extracellular space]

15. L-aspartate transport via ABC system (ASPabc), EC 3.6.3.21
   L-Aspartate [extracellular space] + ATP [cytosol] + H2O [cytosol] → ADP [cytosol] + L-Aspartate [cytosol] + H+ [cytosol] + Phosphate [cytosol]
   Genes: k141_41_8 or k141_43_110 or k141_43_56 or k141_52_41 or (k141_43_110 and k141_43_56)
   Rhea 29039, 29040; MetaNetX MNXR96103

16. Beta Alanine transport in via proton symport (BALAt2r)
   Beta-Alanine [extracellular space] + H+ [extracellular space] → Beta-Alanine [cytosol] + H+ [cytosol]
   Genes: k141_29_24
   Rhea 29459, 29460; MetaNetX MNXR96212

17. Biotin ABC transporter (BTNt)
   ATP [cytosol] + Biotin [extracellular space] + H2O [cytosol] → ADP [cytosol] + Biotin [cytosol] + H+ [cytosol] + Phosphate [cytosol]
   Genes: k141_43_87

18. Calcium efflux  via ABC system (CA2abc1), EC 3.6.3.8
   ATP [cytosol] + Calcium [cytosol] + H2O [cytosol] → ADP [cytosol] + Calcium [extracellular space] + H+ [cytosol] + Phosphate [cytosol]
   Genes: k141_47_40
   Rhea 18105, 18106; MetaNetX MNXR96435

19. Cadmium transport out via ABC system (CD2abc1), EC 3.6.3.3, 3.6.3.46
   ATP [cytosol] + Cadmium [cytosol] + H2O [cytosol] → ADP [cytosol] + Cadmium [extracellular space] + H+ [cytosol] + Phosphate [cytosol]
   Genes: k141_7_2
   Rhea 12132, 12133; MetaNetX MNXR96495

20. Cellobiose transport via ATP transporter (CELLBabc)
   ATP [cytosol] + Cellobiose [extracellular space] + H2O [cytosol] → ADP [cytosol] + Cellobiose [cytosol] + H+ [cytosol] + Phosphate [cytosol]
   Genes: k141_23_177 and k141_30_35 and k141_40_91
   MetaNetX MNXR96587

21. Choline sulfate transport in via ABC system (CHOLSabc_1)
   ATP [cytosol] + Choline sulfate [extracellular space] + H2O [cytosol] → ADP [cytosol] + Choline sulfate [cytosol] + H+ [cytosol] + Phosphate [cytosol]
   Genes: k141_28_30
   MetaNetX MNXR96706

22. MNXR1163 (CHSTEROLt_1)
   ATP [cytosol] + Chsterol c [extracellular space] + H2O [cytosol] → ADP [cytosol] + Chsterol c [cytosol] + H+ [cytosol] + Phosphate [cytosol]

23. COAt
   CoA [extracellular space] ⇌ CoA [cytosol]
   MetaNetX MNXR96815

24. L-carnitine transport via ABC system (CRNabc)
   ATP [cytosol] + L-Carnitine [extracellular space] + H2O [cytosol] → ADP [cytosol] + L-Carnitine [cytosol] + H+ [cytosol] + Phosphate [cytosol]
   Genes: k141_28_30
   Rhea 38719, 38720; MetaNetX MNXR96905

25. L-cysteine transport via ABC system (CYSabc), EC 3.6.3.21
   ATP [cytosol] + L-Cysteine [extracellular space] + H2O [cytosol] → ADP [cytosol] + L-Cysteine [cytosol] + H+ [cytosol] + Phosphate [cytosol]
   Genes: k141_41_8 or k141_43_110 or k141_43_56 or k141_52_41 or (k141_43_54 and k141_43_56)
   Rhea 29783, 29784; MetaNetX MNXR97025

26. Cytidine transport in via proton symport (CYTDt2)
   Cytidine [extracellular space] + H+ [extracellular space] → Cytidine [cytosol] + H+ [cytosol]
   Rhea 29983, 29984; MetaNetX MNXR97044

27. D-alanine transport via proton symport (DALAt2r)
   D-Alanine [extracellular space] + H+ [extracellular space] → D-Alanine [cytosol] + H+ [cytosol]
   Genes: k141_52_39 or k141_52_43
   Rhea 28903, 28904; MetaNetX MNXR97135

28. Dextrin transport in via proton symport (DEXTRINt2)
   Dextrin [extracellular space] + H+ [extracellular space] → Dextrin [cytosol] + H+ [cytosol]
   MetaNetX MNXR97260

29. Diacetyl diffusion (DIACTt)
   Diacetyl [cytosol] ⇌ Diacetyl [extracellular space]

30. Dipeptide transport via ABC system  ala asp (DIPEPabc1)
   Ala L asp L [extracellular space] + ATP [cytosol] + H2O [cytosol] → ADP [cytosol] + Ala L asp L [cytosol] + H+ [cytosol] + Phosphate [cytosol]
   Genes: k141_40_51 and k141_40_88 and k141_40_89
   Rhea 37263, 37264; MetaNetX MNXR97467

31. Dipeptide transport via ABC system  gly glu (DIPEPabc10)
   ATP [cytosol] + Gly glu L [extracellular space] + H2O [cytosol] → ADP [cytosol] + Gly glu L [cytosol] + H+ [cytosol] + Phosphate [cytosol]
   Genes: k141_40_51 and k141_40_88 and k141_40_89
   MetaNetX MNXR97468

32. Dipeptide transport via ABC system  met ala (DIPEPabc12)
   ATP [cytosol] + H2O [cytosol] + Met L ala L C8H16N2O3S [extracellular space] → ADP [cytosol] + H+ [cytosol] + Met L ala L C8H16N2O3S [cytosol] + Phosphate [cytosol]
   Genes: k141_40_51 and k141_40_88 and k141_40_89
   MetaNetX MNXR97470

33. Dipeptide transport via ABC system  gly asp (DIPEPabc13)
   ATP [cytosol] + Gly asp L [extracellular space] + H2O [cytosol] → ADP [cytosol] + Gly asp L [cytosol] + H+ [cytosol] + Phosphate [cytosol]
   Genes: k141_40_51 and k141_40_88 and k141_40_89
   MetaNetX MNXR142734

34. Dipeptide transport via ABC system  gly pro L (DIPEPabc14)
   ATP [cytosol] + Gly pro L C7H12N2O3 [extracellular space] + H2O [cytosol] → ADP [cytosol] + Gly pro L C7H12N2O3 [cytosol] + H+ [cytosol] + Phosphate [cytosol]
   Genes: k141_40_51 and k141_40_88 and k141_40_89
   MetaNetX MNXR97472

35. Dipeptide transport via ABC system  cgly (DIPEPabc15)
   ATP [cytosol] + Cys Gly [extracellular space] + H2O [cytosol] → ADP [cytosol] + Cys Gly [cytosol] + H+ [cytosol] + Phosphate [cytosol]
   Genes: k141_40_51 and k141_40_88 and k141_40_89
   MetaNetX MNXR96656

36. Dipeptide transport via ABC system  ala glu (DIPEPabc3)
   Ala L glu L [extracellular space] + ATP [cytosol] + H2O [cytosol] → ADP [cytosol] + Ala L glu L [cytosol] + H+ [cytosol] + Phosphate [cytosol]
   Genes: k141_40_51 and k141_40_88 and k141_40_89
   MetaNetX MNXR97474

37. Dipeptide transport via ABC system  gly asn (DIPEPabc8)
   ATP [cytosol] + Gly asn L [extracellular space] + H2O [cytosol] → ADP [cytosol] + Gly asn L [cytosol] + H+ [cytosol] + Phosphate [cytosol]
   Genes: k141_40_51 and k141_40_88 and k141_40_89
   MetaNetX MNXR97479

38. 5-Deoxy-D-ribose transport by diffusion (DRIBtex_1)
   5'-deoxyribose [cytosol] → 5'-deoxyribose [extracellular space]

39. D-serine transport via proton symport (DSERt2)
   H+ [extracellular space] + D-Serine [extracellular space] → H+ [cytosol] + D-Serine [cytosol]
   Genes: k141_52_39 or k141_52_43
   MetaNetX MNXR97798

40. 1-deoxy-d-xyluose transport (DXYLUDtex)
   1-deoxy-D-xylulose [extracellular space] ⇌ 1-deoxy-D-xylulose [periplasm]
   Rhea 28446, 28447; MetaNetX MNXR97833

41. Iron (II) transport via ABC system (FE2abc)
   ATP [cytosol] + Fe2+ [extracellular space] + H2O [cytosol] → ADP [cytosol] + Fe2+ [cytosol] + H+ [cytosol] + Phosphate [cytosol]
   Genes: k141_21_51 or k141_21_9 or k141_30_46
   MetaNetX MNXR99504

42. Iron (III) transport via ABC system (FE3abc), EC 3.6.3.30
   ATP [cytosol] + Iron (Fe3+) [extracellular space] + H2O [cytosol] → ADP [cytosol] + Iron (Fe3+) [cytosol] + H+ [cytosol] + Phosphate [cytosol]
   Genes: k141_21_51 or k141_21_9 or k141_23_181 or k141_25_13 or k141_43_81 or k141_52_4
   Rhea 12332, 12333; MetaNetX MNXR99525

43. Ferric iron uptake, plasma membrane (FE3t)
   Iron (Fe3+) [extracellular space] ⇌ Iron (Fe3+) [cytosol]
   Genes: k141_45_33
   Rhea 34971, 34972; MetaNetX MNXR99522

44. Iron  III  dicitrate transport via ABC system (FEDCabc)
   ATP [cytosol] + 2 Citrate [extracellular space] + Iron (Fe3+) [extracellular space] + H2O [cytosol] → ADP [cytosol] + 2 Citrate [cytosol] + Iron (Fe3+) [cytosol] + H+ [cytosol] + Phosphate [cytosol]
   Genes: k141_21_51 or k141_28_42 or k141_43_66
   MetaNetX MNXR99538

45. D-fructose transport via PEP:Pyr PTS (FRUpts)
   D-Fructose [extracellular space] + Phosphoenolpyruvate [cytosol] → D-Fructose 1-phosphate [cytosol] + Pyruvate [cytosol]
   Genes: k141_25_62
   MetaNetX MNXR99661

46. D-fructose transport in via proton symport (periplasm) (FRUt3)
   D-Fructose [periplasm] + H+ [periplasm] → D-Fructose [cytosol] + H+ [cytosol]
   Genes: k141_60_16
   MetaNetX MNXR99664

47. Galactitol transport via PEP:Pyr PTS (GALTpts)
   Galactitol [extracellular space] + Phosphoenolpyruvate [cytosol] → Galactitol 1-phosphate [cytosol] + Pyruvate [cytosol]
   Genes: k141_25_62
   MetaNetX MNXR100018

48. D-galactose transport via ABC system (GALabc), EC 3.6.3.17
   ATP [cytosol] + D-Galactose [extracellular space] + H2O [cytosol] → ADP [cytosol] + D-Galactose [cytosol] + H+ [cytosol] + Phosphate [cytosol]
   Genes: k141_43_97 or k141_60_9
   MetaNetX MNXR100023

49. D galactose transport in via proton symport (GALt2)
   D-Galactose [extracellular space] + H+ [extracellular space] → D-Galactose [cytosol] + H+ [cytosol]
   Genes: k141_18_20 or k141_40_40 or k141_60_16 or k141_6_25
   Rhea 29019, 29020; MetaNetX MNXR100026

50. D-glucosamine transport via PEP:Pyr PTS (GAMpts)
   D-Glucosamine [extracellular space] + Phosphoenolpyruvate [cytosol] → D-Glucosamine 6-phosphate [cytosol] + Pyruvate [cytosol]
   Genes: k141_25_62 or k141_60_15 or (k141_25_62 and k141_60_15)
   MetaNetX MNXR100034

51. D-glucose transport via ABC system (GLCabc), EC 3.6.3.17
   ATP [cytosol] + D-Glucose [extracellular space] + H2O [cytosol] → ADP [cytosol] + D-Glucose [cytosol] + H+ [cytosol] + Phosphate [cytosol]
   Genes: k141_60_9 or (k141_45_3 and k141_47_30) or (k141_45_3 and k141_48_27) or (k141_45_2 and k141_47_3 and k141_47_30)
   MetaNetX MNXR100236

52. D-glucose transport via PEP:Pyr PTS (GLCpts)
   D-Glucose [extracellular space] + Phosphoenolpyruvate [cytosol] → D-Glucose 6-phosphate [cytosol] + Pyruvate [cytosol]
   Genes: k141_25_62 or k141_60_15 or (k141_25_62 and k141_60_15)
   MetaNetX MNXR100237

53. L-glutamine transport via ABC system (GLNabc), EC 3.6.3.21
   ATP [cytosol] + L-Glutamine [extracellular space] + H2O [cytosol] → ADP [cytosol] + L-Glutamine [cytosol] + H+ [cytosol] + Phosphate [cytosol]
   Genes: k141_41_8 or k141_43_110 or k141_43_56 or k141_52_41 or k141_63_37 or (k141_41_8 and k141_43_55) or (k141_41_9 and k141_43_110) or (k141_43_109 and k141_63_37) or (k141_43_108 and k141_43_109 and k141_43_110 and k141_43_56) or (k141_43_53 and k141_43_54 and k141_43_55 and k141_43_56)
   Rhea 29895, 29896; MetaNetX MNXR100258

54. Glucan transport via ATP transporter (GLUCAN2abc)
   ATP [cytosol] + Beta-1,3/1,4-glucan (Barley, n=6, Glc beta1->3,4 Glc) [extracellular space] + H2O [cytosol] → ADP [cytosol] + Beta-1,3/1,4-glucan (Barley, n=6, Glc beta1->3,4 Glc) [cytosol] + H+ [cytosol] + Phosphate [cytosol]
   MetaNetX MNXR100279

55. Glucan transport via ATP transporter (GLUCANabc)
   ATP [cytosol] + Beta-1,3/1,4-glucan (Barley, n=4, Glc beta1->3,4 Glc) [extracellular space] + H2O [cytosol] → ADP [cytosol] + Beta-1,3/1,4-glucan (Barley, n=4, Glc beta1->3,4 Glc) [cytosol] + H+ [cytosol] + Phosphate [cytosol]
   MetaNetX MNXR100280

56. L-glutamate transport via ABC system (GLUabc), EC 3.6.3.21
   ATP [cytosol] + L-Glutamate [extracellular space] + H2O [cytosol] → ADP [cytosol] + L-Glutamate [cytosol] + H+ [cytosol] + Phosphate [cytosol]
   Genes: k141_41_8 or k141_43_110 or k141_43_56 or k141_52_41 or (k141_41_9 and k141_43_110) or (k141_43_110 and k141_43_56)
   Rhea 29035, 29036; MetaNetX MNXR100299

57. Glycine betaine transport via ABC system (GLYBabc)
   ATP [cytosol] + Glycine betaine [extracellular space] + H2O [cytosol] → ADP [cytosol] + Glycine betaine [cytosol] + H+ [cytosol] + Phosphate [cytosol]
   Genes: k141_26_1 or k141_28_30 or (k141_23_26 and k141_26_62 and k141_29_6)
   Rhea 32783, 32784; MetaNetX MNXR100314

58. Sn-Glycerol 3-phosphate transport via ABC system (GLYC3Pabc), EC 3.6.3.20
   ATP [cytosol] + Glycerol 3-phosphate [extracellular space] + H2O [cytosol] → ADP [cytosol] + Glycerol 3-phosphate [cytosol] + H+ [cytosol] + Phosphate [cytosol]
   Genes: (k141_11_8 and k141_45_2) or (k141_45_3 and k141_47_30 and k141_60_9)
   Rhea 21668, 21669; MetaNetX MNXR100320

59. Glycine transport via ABC system (GLYabcpp)
   ATP [cytosol] + Glycine [periplasm] + H2O [cytosol] → ADP [cytosol] + Glycine [cytosol] + H+ [cytosol] + Phosphate [cytosol]
   Genes: (k141_43_108 and k141_43_110 and k141_43_55) or (k141_54_32 and k141_54_33 and k141_54_34 and k141_54_35)
   MetaNetX MNXR100367

60. Glutathione transport (GTHRDt2_1)
   ATP [cytosol] + Reduced glutathione [extracellular space] + H2O [cytosol] → ADP [cytosol] + Reduced glutathione [cytosol] + H+ [cytosol] + Phosphate [cytosol]
   Genes: k141_40_51 or (k141_40_51 and k141_40_89) or (k141_40_51 and k141_40_90) or (k141_43_110 and k141_43_56) or (k141_43_54 and k141_43_56) or (k141_40_51 and k141_40_89 and k141_40_90) or (k141_40_51 and k141_63_11 and k141_63_12)

61. H2s transport (diffusion) (H2St1)
   Hydrogen sulfide [cytosol] ⇌ Hydrogen sulfide [extracellular space]
   Genes: none (spontaneous)
   MetaNetX MNXR100494

62. Hexanesulfonate transport via ABC system (HEXSabc)
   ATP [cytosol] + H2O [cytosol] + Hexanesulfonate [extracellular space] → ADP [cytosol] + H+ [cytosol] + Hexanesulfonate [cytosol] + Phosphate [cytosol]
   Genes: k141_19_15
   MetaNetX MNXR100620

63. THIA Transport (HIAt)
   3-[(3aS,4S,5R,7aS)-5-hydroxy-7a-methyl-1-oxo-octahydro-1H-indene-4-carboxylate [extracellular space] ⇌ 3-[(3aS,4S,5R,7aS)-5-hydroxy-7a-methyl-1-oxo-octahydro-1H-indene-4-carboxylate [cytosol]

64. L-histidine transport via ABC system (HISabc), EC 3.6.3.21
   ATP [cytosol] + H2O [cytosol] + L-Histidine [extracellular space] → ADP [cytosol] + H+ [cytosol] + L-Histidine [cytosol] + Phosphate [cytosol]
   Genes: k141_41_8 or k141_43_110 or k141_43_56 or k141_52_41
   Rhea 29891, 29892; MetaNetX MNXR100644

65. L histidine reversible transport via proton symport (HISt2r)
   H+ [extracellular space] + L-Histidine [extracellular space] → H+ [cytosol] + L-Histidine [cytosol]
   Genes: k141_29_24
   Rhea 37047, 37048; MetaNetX MNXR100645

66. Hydroxymethl pyrimidine phosphate ABC transport (HMPPtr)
   4-Amino-5-hydroxymethyl-2-methylpyrimidine [extracellular space] + ATP [cytosol] + H2O [cytosol] → 4-Amino-5-hydroxymethyl-2-methylpyrimidine [cytosol] + ADP [cytosol] + H+ [cytosol] + Phosphate [cytosol]
   Genes: k141_56_11

67. Indoleacetaldehyde transport  extracellular (ID3ACALDt)
   Indole 3 acetaldehyde [cytosol] ⇌ Indole 3 acetaldehyde [extracellular space]
   MetaNetX MNXR100791

68. L-isoleucine transport via ABC system (ILEabc)
   ATP [cytosol] + H2O [cytosol] + L-Isoleucine [extracellular space] → ADP [cytosol] + H+ [cytosol] + L-Isoleucine [cytosol] + Phosphate [cytosol]
   Genes: k141_41_8 or k141_43_110 or k141_43_56 or k141_52_41 or (k141_54_32 and k141_54_33 and k141_54_34 and k141_54_35)
   Rhea 29819, 29820; MetaNetX MNXR100821

69. L isoleucine reversible transport via proton symport (ILEt2r)
   H+ [extracellular space] + L-Isoleucine [extracellular space] → H+ [cytosol] + L-Isoleucine [cytosol]
   Genes: k141_23_50 or k141_28_22 or (k141_28_21 and k141_28_22)
   MetaNetX MNXR100822

70. Myo-Inositol transport (transport mechanism unknown - evidence from biolog data) (INOST_Et)
   Myo-Inositol [extracellular space] ⇌ Myo-Inositol [cytosol]

71. Inositol transport in via ABC transport (INSTabc)
   ATP [cytosol] + H2O [cytosol] + Myo-Inositol [extracellular space] → ADP [cytosol] + H+ [cytosol] + Myo-Inositol [cytosol] + Phosphate [cytosol]
   Genes: k141_47_30
   MetaNetX MNXR100846

72. Inositol transport in via proton symport (INSTt2)
   H+ [extracellular space] + Myo-Inositol [extracellular space] → H+ [cytosol] + Myo-Inositol [cytosol]
   Genes: k141_40_81 or k141_60_16 or k141_6_25
   MetaNetX MNXR100841

73. Lactose transport via ABC system (import) (LCTSabc)
   ATP [cytosol] + H2O [cytosol] + Lactose [extracellular space] → ADP [cytosol] + H+ [cytosol] + Lactose [cytosol] + Phosphate [cytosol]
   Genes: (k141_11_8 and k141_63_1) or (k141_45_3 and k141_48_27)
   MetaNetX MNXR101024

74. Cysteate transport via ABC system (LCYSTabc)
   L-Cysteate [extracellular space] + ATP [cytosol] + H2O [cytosol] → L-Cysteate [cytosol] + ADP [cytosol] + H+ [cytosol] + Phosphate [cytosol]
   Genes: k141_19_15
   MetaNetX MNXR101033

75. L-leucine transport via ABC system (LEUabc)
   ATP [cytosol] + H2O [cytosol] + L-Leucine [extracellular space] → ADP [cytosol] + H+ [cytosol] + L-Leucine [cytosol] + Phosphate [cytosol]
   Genes: k141_41_8 or k141_43_110 or k141_43_56 or k141_52_41 or (k141_54_32 and k141_54_33 and k141_54_34 and k141_54_35)
   Rhea 29807, 29808; MetaNetX MNXR101054

76. L-leucine transport in via sodium symport (LEUt4rpp)
   L-Leucine [periplasm] + Sodium [periplasm] ⇌ L-Leucine [cytosol] + Sodium [cytosol]
   Genes: k141_23_50
   Rhea 29263, 29264; MetaNetX MNXR101056

77. L leucine reversible transport via proton symport (LEUt2r)
   H+ [extracellular space] + L-Leucine [extracellular space] → H+ [cytosol] + L-Leucine [cytosol]
   Genes: k141_23_50 or k141_28_22 or k141_63_21 or (k141_28_21 and k141_28_22)
   MetaNetX MNXR101055

78. Lipoate transport via proton symport (LIPOPBt)
   H+ [extracellular space] + Lipoate [extracellular space] → H+ [cytosol] + Lipoate [cytosol]
   Genes: k141_13_22

79. Laminoribiose transport via ABC-transporter (LMN2abc)
   ATP [cytosol] + H2O [cytosol] + Laminaribiose [extracellular space] → ADP [cytosol] + H+ [cytosol] + Laminaribiose [cytosol] + Phosphate [cytosol]
   Genes: k141_60_9
   MetaNetX MNXR101099

80. MALTHPabc
   ATP [cytosol] + H2O [cytosol] + Maltoheptaose [extracellular space] → ADP [cytosol] + H+ [cytosol] + Maltoheptaose [cytosol] + Phosphate [cytosol]
   Genes: k141_45_3 and k141_47_30
   MetaNetX MNXR101352

81. Maltohexaose transport via ABC system (MALTHXabc)
   ATP [cytosol] + H2O [cytosol] + Maltohexaose [extracellular space] → ADP [cytosol] + H+ [cytosol] + Maltohexaose [cytosol] + Phosphate [cytosol]
   Genes: k141_43_74 and k141_47_30 and k141_63_7
   MetaNetX MNXR101353

82. Maltotriose transport via ABC system (MALTTRabc), EC 3.6.3
   ATP [cytosol] + H2O [cytosol] + Maltotriose [extracellular space] → ADP [cytosol] + H+ [cytosol] + Maltotriose [cytosol] + Phosphate [cytosol]
   Genes: k141_60_9 or (k141_43_74 and k141_47_30 and k141_63_7)
   MetaNetX MNXR101358

83. Maltose transport via ABC system (MALTabc), EC 3.6.3.19
   ATP [cytosol] + H2O [cytosol] + Maltose [extracellular space] → ADP [cytosol] + H+ [cytosol] + Maltose [cytosol] + Phosphate [cytosol]
   Genes: k141_47_30 or k141_60_9 or (k141_43_74 and k141_63_7) or (k141_45_2 and k141_45_3) or (k141_45_3 and k141_47_30) or (k141_45_3 and k141_48_27) or (k141_47_50 and k141_47_51) or (k141_47_50 and k141_60_9) or (k141_45_2 and k141_47_3 and k141_47_30)
   Rhea 22132, 22133; MetaNetX MNXR101362

84. Maltose transport via PEP:Pyr PTS (MALTpts)
   Maltose [extracellular space] + Phosphoenolpyruvate [cytosol] → Maltose 6'-phosphate [cytosol] + Pyruvate [cytosol]
   Genes: k141_25_62 or k141_60_15
   MetaNetX MNXR101363